Disaccharide metabolism (Trehalose, Maltose, Lactose) in an organism or community that the file does not name
Subsystem of Genome-scale metabolic model of Aspergillus oryzae (rpazuki/Organisms-Of-Interest), a genome-scale metabolic model of an organism or community that the file does not name. It holds 18 reactions and 23 genes.

1. Alpha, alpha -trehalose-phosphate synthase (UDP-forming), EC 2.4.1.15
   alpha-D-glucose 6-phosphate + UDP-glucose → alpha,alpha'-trehalose 6-phosphate + UDP  (cytosol)
   Genes: AO090003000417 and AO090026000820 and AO090020000035 and AO090005001531 and AO090005001530 and AO090102000159 and AO090026000819

2. Trehalose-phosphatase, EC 3.1.3.12
   H2O + alpha,alpha'-trehalose 6-phosphate → phosphate + alpha,alpha-trehalose  (cytosol)
   Genes: AO090020000035

3. Trehalase, EC 3.2.1.28
   H2O + alpha,alpha-trehalose → 2 D-glucose  (cytosol)
   Genes: AO090009000215

4. Trehalose synthase, EC 5.4.99.16
   alpha,alpha-trehalose ⇌ maltose  (cytosol)
   Genes: AO090103000417

5. Alpha-glucosidase, EC 3.2.1.20
   H2O + maltose → 2 alpha-D-glucose  (cytosol)
   Genes: AO090023000288

6. Alpha-glucosidase, EC 3.2.1.20
   H2O + maltose → 2 alpha-D-glucose  (cytosol)
   Genes: AO090005001084

7. Alpha-glucosidase, EC 3.2.1.20
   H2O + maltose → 2 alpha-D-glucose  (cytosol)
   Genes: AO090103000129

8. Alpha-glucosidase, EC 3.2.1.20
   H2O + maltose → 2 alpha-D-glucose  (cytosol)
   Genes: AO090038000234

9. Trehalase, EC 3.2.1.28
   H2O + alpha,alpha-trehalose → 2 D-glucose  (extracellular space)
   Genes: AO090120000052

10. Alpha-glucosidase, EC 3.2.1.20
   H2O + maltose → 2 alpha-D-glucose  (extracellular space)
   Genes: AO090003001209

11. Alpha-glucosidase, EC 3.2.1.20
   H2O + maltose → 2 alpha-D-glucose  (extracellular space)
   Genes: AO090038000471

12. Beta-galactosidase, EC 3.2.1.23
   H2O + lactose → D-galactose + alpha-D-glucose  (extracellular space)
   Genes: AO090012000445

13. Beta-galactosidase, EC 3.2.1.23
   H2O + lactose → D-galactose + alpha-D-glucose  (extracellular space)
   Genes: AO090701000770

14. Beta-galactosidase, EC 3.2.1.23
   H2O + lactose → D-galactose + alpha-D-glucose  (extracellular space)
   Genes: AO090012000745

15. Beta-galactosidase, EC 3.2.1.23
   H2O + lactose → D-galactose + alpha-D-glucose  (extracellular space)
   Genes: AO090003000042

16. Beta-galactosidase, EC 3.2.1.23
   H2O + lactose → D-galactose + alpha-D-glucose  (extracellular space)
   Genes: AO090120000158

17. Beta-galactosidase, EC 3.2.1.23
   H2O + lactose → D-galactose + alpha-D-glucose  (cytosol)
   Genes: AO090001000259

18. Beta-galactosidase, EC 3.2.1.23
   H2O + lactose → D-galactose + alpha-D-glucose  (cytosol)
   Genes: AO090012000389